# Cardiolipin Biosynthesis CL(15:0/18:2(9Z,12Z)/20:0/22:1(13Z)) (SMP0098124, PW099147)

Organism: Drosophila melanogaster
Category: Metabolic

## Summary
Cardiolipin (CL) is an important component of the inner mitochondrial membrane where it constitutes about 20% of the total lipid composition. It is essential for the optimal function of numerous enzymes that are involved in mitochondrial energy metabolism (Wikipedia). Cardiolipin biosynthesis occurs mainly in the mitochondria, but there also exists an alternative synthesis route for CDP-diacylglycerol that takes place in the endoplasmic reticulum. This second route may supplement this pathway. All membrane-localized enzymes are coloured dark green in the image. First, dihydroxyacetone phosphate (or glycerone phosphate) from glycolysis is used by the cytosolic enzyme glycerol-3-phosphate dehydrogenase [NAD(+)] to synthesize sn-glycerol 3-phosphate. Second, the mitochondrial outer membrane enzyme glycerol-3-phosphate acyltransferase esterifies an acyl-group to the sn-1 position of sn-glycerol 3-phosphate to form 1-acyl-sn-glycerol 3-phosphate (lysophosphatidic acid or LPA). Third, the enzyme 1-acyl-sn-glycerol-3-phosphate acyltransferase converts LPA into phosphatidic acid (PA or 1,2-diacyl-sn-glycerol 3-phosphate) by esterifying an acyl-group to the sn-2 position of the glycerol backbone. PA is then transferred to the inner mitochondrial membrane to continue cardiolipin synthesis. Fourth, magnesium-dependent phosphatidate cytidylyltransferase catalyzes the conversion of PA into CDP-diacylglycerol. Fifth, CDP-diacylglycerol--glycerol-3-phosphate 3-phosphatidyltransferase synthesizes phosphatidylglycerophosphate (PGP). Sixth, phosphatidylglycerophosphatase and protein-tyrosine phosphatase dephosphorylates PGP to form phosphatidylglycerol (PG). Last, cardiolipin synthase catalyzes the synthesis of cardiolipin by transferring a phosphatidyl group from a second CDP-diacylglycerol to PG. It requires a divalent metal cation cofactor.

## Steps
1. NADH + Dihydroxyacetone phosphate + Hydrogen Ion => NAD + Glycerol 3-phosphate; catalysed by Glycerol-3-phosphate dehydrogenase [NAD(+)], cytoplasmic (Gpdh)
2. Pentadecanoyl-CoA + Glycerol 3-phosphate => Coenzyme A + LPA(15:0/0:0); catalysed by BcDNA.GH07066 (mino)
3. Linoleoyl-CoA + LPA(15:0/0:0) => Coenzyme A + PA(15:0/18:2(9Z,12Z)); catalysed by 1-acyl-sn-glycerol-3-phosphate acyltransferase (Agpat1)
4. Transport: PA(15:0/18:2(9Z,12Z)) [Mitochondrial Outer Membrane] => PA(15:0/18:2(9Z,12Z)) [Mitochondrial Inner Membrane]
5. PA(15:0/18:2(9Z,12Z)) + Cytidine triphosphate => CDP-DG(15:0/18:2(9Z,12Z)) + Pyrophosphate; catalysed by Phosphatidate cytidylyltransferase (CdsA-RA); EC 2.7.7.41
6. CDP-DG(15:0/18:2(9Z,12Z)) + Glycerol 3-phosphate => Cytidine monophosphate + PGP(15:0/18:2(9Z,12Z)); catalysed by CDP-diacylglycerol--glycerol-3-phosphate 3-phosphatidyltransferase (PL D); EC 2.7.8.5
7. Water + PGP(15:0/18:2(9Z,12Z)) => PG(15:0/18:2(9Z,12Z)) + Phosphate; catalysed by Phosphatidylglycerophosphatase and protein-tyrosine phosphatase 1 (PTPMT1)
8. PG(15:0/18:2(9Z,12Z)) + CDP-DG(20:0/22:1(13Z)) => Cytidine monophosphate + CL(15:0/18:2(9Z,12Z)/20:0/22:1(13Z)); catalysed by Probable cardiolipin synthase (CMP-forming) (CLS)

## Linked pathways
Glycolysis via Dihydroxyacetone phosphate

## Proteins
Phosphatidate cytidylyltransferase (CdsA-RA, B6IDT4); BcDNA.GH07066 (mino, Q9Y137); 1-acyl-sn-glycerol-3-phosphate acyltransferase (Agpat1, Q9VYJ4); Glycerol-3-phosphate dehydrogenase [NAD(+)], cytoplasmic (Gpdh, Q9VML0); CDP-diacylglycerol--glycerol-3-phosphate 3-phosphatidyltransferase (PL D, Q9VE36); Phosphatidylglycerophosphatase and protein-tyrosine phosphatase 1 (PTPMT1, Q9VCI6); Probable cardiolipin synthase (CMP-forming) (CLS, Q9VBN4)

## Metabolites
CDP-DG(15:0/18:2(9Z,12Z)); CDP-DG(20:0/22:1(13Z)); CL(15:0/18:2(9Z,12Z)/20:0/22:1(13Z)); Coenzyme A; Cytidine monophosphate; Cytidine triphosphate; Dihydroxyacetone phosphate; Glycerol 3-phosphate; Hydrogen Ion; LPA(15:0/0:0); Linoleoyl-CoA; NAD; NADH; PA(15:0/18:2(9Z,12Z)); PG(15:0/18:2(9Z,12Z)); PGP(15:0/18:2(9Z,12Z)); Pentadecanoyl-CoA; Phosphate; Pyrophosphate; Water